A KEGG organism pathway
Organism: Klebsiella ornithinolytica B6 (Prokaryotes > Bacteria > Enterobacteria > Klebsiella)
The steps and any description are KEGG's general ones. This genome's genes are matched to them by orthology.

Reactions:
- Chorismate <=> Isochorismate (R01717, EC 5.4.4.2). Catalysed by isochorismate synthase: RORB6_12020; menaquinone-specific isochorismate synthase: RORB6_01200.
- Isochorismate => (2S,3S)-2,3-Dihydro-2,3-dihydroxybenzoate. Isochorismate + H2O <=> (2S,3S)-2,3-Dihydro-2,3-dihydroxybenzoate + Pyruvate (R03037, EC 3.3.2.1). Catalysed by bifunctional isochorismate lyase / aryl carrier protein: RORB6_12010.
- (2S,3S)-2,3-Dihydro-2,3-dihydroxybenzoate => 2,3-Dihydroxybenzoate. (2S,3S)-2,3-Dihydro-2,3-dihydroxybenzoate + NAD+ <=> 2,3-Dihydroxybenzoate + NADH + H+ (R01505, EC 1.3.1.28). Catalysed by 2,3-dihydro-2,3-dihydroxybenzoate dehydrogenase: RORB6_12005.
- 2,3-Dihydroxybenzoate => Enterochelin. 6 ATP + 3 2,3-Dihydroxybenzoate + 3 L-Serine <=> Enterochelin + 6 AMP + 6 Diphosphate (R07644, EC 6.3.2.14). Catalysed by bifunctional isochorismate lyase / aryl carrier protein: RORB6_12010; enterobactin synthetase component D / holo-[acyl-carrier protein] synthase: RORB6_12080; 2,3-dihydroxybenzoate---[aryl-carrier protein] ligase: entE (RORB6_12015); L-serine---[L-seryl-carrier protein] ligase: entF (RORB6_12060).
- Isochorismate => Salicylate. Isochorismate <=> Salicylate + Pyruvate (R06602, EC 4.2.99.21). Catalysed by salicylate synthetase: RORB6_02530.

Other genes on the map:
- RORB6_12000: thioesterase [K24147]
- RORB6_02485: yersiniabactin siderophore biosynthetic protein [K04783; EC 6.3.2.-]
- RORB6_02505: irp2 [K04784]
- RORB6_02495: irp3 protein [K04785]
- RORB6_02500: hypothetical protein [K04786]

This pathway is Biosynthesis of siderophore group nonribosomal peptides - Klebsiella ornithinolytica B6.
KEGG pathway ror01053
Class: Metabolism > Metabolism of terpenoids and polyketides
